Miscellaneous in Salmonella enterica subsp enterica serovar Agona str 27 O 98
Subsystem of AGORA2 Salmonella enterica subsp enterica serovar Agona str 27 O 98, a genome-scale metabolic model of Salmonella enterica subsp enterica serovar Agona str 27 O 98, version 2.01. It holds 17 reactions and 28 genes.

1. ADP:alpha-D-aldose-1-phosphate adenylyltransferase
   ADP + beta-L-Aldose 1-phosphate <=> ADP-aldose + phosphate  (cytosol)
   Genes: WP_001092269.1

2. Amide hydrolase
   Amide + H2O <=> R total + Ammonium  (cytosol)
   Genes: WP_000789870.1 or SA27_RS19585

3. cyclic 2,3-diphosphoglycerate synthase
   2,3-bisphosphonato-D-glycerate(5-) + ATP + H+ <=> ADP + Cyclic 2,3-bisphospho-D-glycerate + phosphate  (cytosol)
   Genes: WP_001219244.1 or SA27_RS17790

4. D-Glyceraldehyde 3-phosphate phosphatase
   L-arginine + Glyceraldehyde 3-phosphate <=> H+ + L-N2-(2-Carboxyethyl)arginine + phosphate  (cytosol)
   Genes: SA27_RS11370 or WP_000357288.1

5. Carboxylic Acid Dissociation, EC 4.2.1.1
   CO2 + H2O <=> H+ + Bicarbonate  (cytosol)
   Genes: SA27_RS24465 or WP_000651591.1

6. Peptidylproline Cis-Trans-Isomerase, EC 5.2.1.8
   Peptidylproline-(Omega=0) <=> Peptidylproline-(Omega=180)  (cytosol)
   Genes: WP_000861341.1 or WP_000969432.1

7. Aminoacyl-tRNA Aminoacylhydrolase, EC 3.1.1.29
   N-Substituted-Aminoacyl-tRNA + H2O => N-Substituted-Amino-Acid + tRNA  (cytosol)
   Genes: SA27_RS22920

8. S-Adenosyl-L-Methionine:2- (3-Carboxy-3-Aminopropyl)-L-Histidine Methyltransferase, EC 2.1.1.98
   Peptide-2-[3-Carboxy-3-(Methylammonio)Propyl]-L-Histidine + S-Adenosyl-L-homocysteine + H+ <=> Peptide-2-(3-Carboxy-3-Aminopropyl)-L-Histidine + S-Adenosyl-L-methionine  (cytosol)
   Genes: WP_000068738.1

9. 2-Oxo-acid carboxy-lyase
   2-Oxocarboxylate + H+ <=> Aldehyde + CO2  (cytosol)
   Genes: SA27_RS17250

10. primary_alcohol:NAD+ oxidoreductase
   Primary alcohol + NAD+ <=> Aldehyde + H+ + NADH  (cytosol)
   Genes: SA27_RS20270 or SA27_RS14325 or WP_000152567.1 or WP_000864936.1 or SA27_RS25910

11. alcohol:NAD+ oxidoreductase
   2-Hydroxymethylnaphthalene + NAD+ <=> 2-Naphthaldehyde + H+ + NADH  (cytosol)
   Genes: SA27_RS20270 or SA27_RS14325 or WP_000152567.1 or WP_000864936.1 or SA27_RS25910

12. alcohol:NAD+ oxidoreductase
   1-Hydroxymethylnaphthalene + NAD+ <=> 1-Naphthaldehyde + H+ + NADH  (cytosol)
   Genes: SA27_RS20270 or SA27_RS14325 or WP_000152567.1 or SA27_RS25910 or WP_000864936.1

13. Orthophosphoric-monoester phosphohydrolase (alkaline optimum)
   H2O + Phosphate monoester <=> H+ + alcohol + phosphate  (cytosol)
   Genes: WP_000217910.1 or WP_000985574.1

14. NAD+:peptide-diphthamide N-(ADP-D-ribosyl)transferase
   NAD+ + Peptide diphthamide <=> H+ + Nicotinamide + Peptide N-(ADP-D-ribosyl)diphthamide  (cytosol)
   Genes: WP_000477840.1 or SA27_RS22115

15. [Acetyl-CoA carboxylase] phosphate phosphohydrolase
   [Acetyl-CoA carboxylase] phosphate + H2O <=> [Acetyl-CoA carboxylase] + H+ + phosphate  (cytosol)
   Genes: WP_000482226.1

16. Peroxidase (Multiple Substrates), EC 1.11.1.21, 1.11.1.6, 1.11.1.7
   Hydrogen peroxide + methanol => formaldehyde + 2 H2O  (cytosol)
   Genes: (SA27_RS19550 or WP_000019105.1 or SA27_RS15365) or (WP_000244731.1 or SA27_RS19550)

17. Secondary_alcohol:NAD+ oxidoreductase
   Secondary alcohol + NAD+ <=> H+ + Ketone + NADH  (cytosol)
   Genes: SA27_RS20270 or SA27_RS14325 or WP_000152567.1 or WP_000864936.1 or SA27_RS25910

Genes: WP_001092269.1, WP_000789870.1, SA27_RS19585, WP_001219244.1, SA27_RS17790, SA27_RS11370, WP_000357288.1, SA27_RS24465, WP_000651591.1, WP_000861341.1, WP_000969432.1, SA27_RS22920, WP_000068738.1, SA27_RS17250, SA27_RS20270, SA27_RS14325, WP_000152567.1, WP_000864936.1, SA27_RS25910, WP_000217910.1, WP_000985574.1, WP_000477840.1, SA27_RS22115, WP_000482226.1, SA27_RS19550, WP_000019105.1, SA27_RS15365, WP_000244731.1